One subsystem of Model Exported from COBRA Toolbox (emilpaulitz/PCM), a genome-scale metabolic model of an organism or community that the file does not name: 8 reactions and 2 genes.

reaction | equation | compartment | EC | gene rule | PMID
transport of tryptophan | L-Tryptophan [chloroplast] => L-Tryptophan [cytosol] + Melatonin biosynthesis ex-/import constraint [chloroplast] | several | - | - | -
transport of 5-methoxytryptamine | 5-Methoxytryptamine [cytosol] + Melatonin biosynthesis ex-/import constraint [chloroplast] => 5-Methoxytryptamine [chloroplast] | several | - | - | -
SNAT reaction producing melatonin | [FA0705] CoA 2:0 [Acetyl coenzyme A] + 5-Methoxytryptamine + 0.607485 prot_Q7X9V3 => Melatonin + CoA | chloroplast | - | At1g32070 | -
transport of melatonin | Melatonin [chloroplast] => Melatonin [cytosol] + Melatonin precursor export pseudo metabolite [chloroplast] | several | - | - | -
transport of serotonin | Serotonin [cytosol] + Melatonin biosynthesis ex-/import constraint [chloroplast] => Serotonin [chloroplast] | several | - | - | -
acetyl-CoA:aralkylamine N-acetyltransferase | [FA0705] CoA 2:0 [Acetyl coenzyme A] + Serotonin + 0.234352 prot_Q9C666 => N-Acetylserotonin + CoA | chloroplast | 2.3.1.87 | At1g26220 | -
transport of N-Acetylserotonin | N-Acetylserotonin [chloroplast] => N-Acetylserotonin [cytosol] + Melatonin precursor export pseudo metabolite [chloroplast] | several | - | - | -
acetyl-CoA:aralkylamine N-acetyltransferase | [FA0705] CoA 2:0 [Acetyl coenzyme A] + Serotonin + 0.307261 prot_Q7X9V3 => N-Acetylserotonin + CoA | chloroplast | 2.3.1.87 | At1g32070 | -

Genes: At1g26220, At1g32070

Subsystem: MetaCyc:serotonin and melatonin biosynthesis II